Lactobacillus sp. HMSC068F07 (Tjmoutinho/Lactobacillus): Drug metabolism - cytochrome P450
Organism: Lactobacillus sp. HMSC068F07
3 reactions and 2 genes.
The model file names no subsystems; reactions are grouped by the subsystem or pathway that their identifiers have in BiGG, VMH, KEGG or MetaCyc, so a group may be only a fragment of its pathway.

reaction | equation | compartment | EC | gene rule | PMID
4-hydroxy-5-phenyltetrahydro-1,3-oxazin-2-one:NAD+ oxidoreductase | NAD + 4-Hydroxy-5-phenyltetrahydro-1,3-oxazin-2-one <-> NADH + H+ + 5-Phenyl-1,3-oxazinane-2,4-dione | cytosol | 1.1.1.1 | 1739365_._3_._peg_._1615 or 1739365_._3_._peg_._564 | -
alcophosphamide:NAD+ oxidoreductase | NADH + H+ + Aldophosphamide <-> NAD + Alcophosphamide | cytosol | 1.1.1.1 | 1739365_._3_._peg_._1615 or 1739365_._3_._peg_._564 | -
2-phenyl-1,3-propanediol monocarbamate:NAD+ oxidoreductase | NAD + 2-Phenyl-1,3-propanediol monocarbamate <-> NADH + H+ + 3-Carbamoyl-2-phenylpropionaldehyde | cytosol | 1.1.1.1 | 1739365_._3_._peg_._1615 or 1739365_._3_._peg_._564 | -